Cellular response to anaerobic conditions in an organism or community that the file does not name
Subsystem of tarmodelcandida (hongzhonglu/AlphaGEM), a genome-scale metabolic model of an organism or community that the file does not name. It holds 3 reactions and 1 gene.

- FADH2 + fumarate ⇌ FAD + H+ + succinate in the cytosol. soluble fumarate reductase (EC 1.3.1.6), encoded by Q59T35. PMID 22672422. KEGG R00408; MetaNetX MNXR99636. model.S(601,351) curated (PR #222)
- FMNH2 + fumarate ⇌ FMN + H+ + succinate in the cytosol. fumarate reductase (FMN) (EC 1.3.1.6), encoded by Q59T35. PMID 22672422, 12393208. KEGG R00408; MetaNetX MNXR129857. MetaNetX ID curated (PR #220) | alternative MetaNetX ID MNXR99636 (PR #220) | model.S(601,767) curated (PR #222)
- fumarate + H+ + NADH → NAD + succinate in the mitochondrion. succinate:NAD+ oxidoreductase (EC 1.3.1.6), encoded by Q59T35. KEGG R00402; MetaNetX MNXR106516. added after new annotation (PR #142) | rxnDirection curated (PR #227)